v4.1.2 (Halion1/dFBA-Y.lipo): Citrate cycle (TCA cycle)
Organism: Yarrowia lipolytica
33 reactions and 31 genes.

1. citrate to cis-aconitate(3-), cytoplasmic (y000303), EC 4.2.1.3
   citrate <=> cis-aconitate + H2O  (cytoplasm)
   Genes: YALI0D09361g or YALI0E14949g
   Evidence: PMID 15975908
   KEGG R01325

2. cis-aconitate(3-) to isocitrate (y002305), EC 4.2.1.3
   cis-aconitate + H2O <=> isocitrate  (cytoplasm)
   Genes: YALI0D09361g or YALI0E14949g
   Evidence: PMID 15975908

3. isocitrate dehydrogenase (NADP) (y000659), EC 1.1.1.42
   isocitrate + NADP(+) => 2-oxoglutarate + CO2 + NADPH  (cytoplasm)
   Genes: YALI0F04095g
   Evidence: PMID 9175438
   Note: Reaction included due to orthology and bidirectional BLAST with S. cerevisiae gene, added by getModelFromHomology

4. fumarase, cytoplasmic (y000452), EC 4.2.1.2
   fumarate + H2O <=> (S)-malate  (cytoplasm)
   Genes: YALI0C06776g
   Evidence: PMID 11585823, 20231875
   KEGG R01082
   Note: Reaction included due to orthology and bidirectional BLAST with S. cerevisiae gene, added by getModelFromHomology

5. malate dehydrogenase, cytoplasmic (y000714), EC 1.1.1.37
   (S)-malate + NAD <=> H+ + NADH + oxaloacetate  (cytoplasm)
   Genes: YALI0E14190g
   Evidence: PMID 11914276
   KEGG R00342
   Note: Reaction included due to bidirectional BLAST with S. cerevisiae gene, added by getModelFromHomology

6. phosphoenolpyruvate carboxykinase (y000884), EC 4.1.1.49
   ATP + oxaloacetate => ADP + CO2 + phosphoenolpyruvate  (cytoplasm)
   Genes: YALI0C16995g
   KEGG R00341
   Note: Reaction included due to orthology and bidirectional BLAST with S. cerevisiae gene, added by getModelFromHomology

7. glycine cleavage system (y000501), EC 1.4.4.2, 1.8.1.4, 2.1.2.10
   L-glycine + NAD + THF => 5,10-methylenetetrahydrofolate + ammonium + CO2 + NADH  (mitochondrion)
   Genes: YALI0E00242g and YALI0F02849g and YALI0D20768g and YALI0A09856g
   Note: Reaction included due to orthology and bidirectional BLAST with S. cerevisiae gene, added by getModelFromHomology, manual curated grRules

8. isocitrate dehydrogenase (NADP+), peroxisomal (y000661), EC 1.1.1.42
   isocitrate + NADP(+) => 2-oxoglutarate + CO2 + NADPH  (peroxisome)
   Genes: YALI0F04095g
   Evidence: PMID 9175438
   KEGG R00267
   Note: Reaction included due to orthology and bidirectional BLAST with S. cerevisiae gene, added by getModelFromHomology

9. itaconate-CoA ligase (ADP-forming) (y000668), EC 6.2.1.5
   ATP + CoA + itaconate <=> ADP + itaconyl-CoA + phosphate  (mitochondrion)
   Genes: YALI0D04741g and YALI0E24013g
   Evidence: PMID 9874242
   KEGG R02404
   Note: Reaction included due to orthology and bidirectional BLAST with S. cerevisiae gene, added by getModelFromHomology

10. malate dehydrogenase, peroxisomal (y000715), EC 1.1.1.37
   (S)-malate + NAD <=> H+ + NADH + oxaloacetate  (peroxisome)
   Genes: YALI0D16753g or YALI0E14190g
   Evidence: PMID 9175438
   KEGG R00342
   Note: Reaction included due to bidirectional BLAST with S. cerevisiae gene, added by getModelFromHomology

11. citrate synthase, peroxisomal (y000301), EC 2.3.3.16
   acetyl-CoA + H2O + oxaloacetate => CoA + H+ + citrate  (peroxisome)
   Genes: YALI0E00638g or YALI0E02684g
   Evidence: PMID 10587442
   Note: Reaction included due to bidirectional BLAST with S. cerevisiae gene, added by getModelFromHomology

12. pyruvate carboxylase (y000958), EC 6.4.1.1
   ATP + bicarbonate + pyruvate => ADP + H+ + oxaloacetate + phosphate  (cytoplasm)
   Genes: YALI0C24101g or YALI0E07271g
   KEGG R00344
   Note: Reaction included due to bidirectional BLAST with S. cerevisiae gene, added by getModelFromHomology

13. pyruvate dehydrogenase (y000961), EC 1.2.4.1, 1.8.1.4, 2.3.1.12
   CoA + NAD + pyruvate => acetyl-CoA + CO2 + NADH  (mitochondrion)
   Genes: YALI0E27005g and YALI0F20702g and YALI0D20768g and YALI0B09845g and YALI0D23683g
   Evidence: PMID 8433986
   KEGG R00209
   Note: Reaction included due to orthology and bidirectional BLAST with S. cerevisiae gene, added by getModelFromHomology, manual curated grRules

14. citrate synthase (y000300), EC 2.3.3.1
   acetyl-CoA + H2O + oxaloacetate => citrate + CoA + H+  (mitochondrion)
   Genes: YALI0E00638g or YALI0E02684g
   Evidence: PMID 9140965
   Note: Reaction included due to orthology and bidirectional BLAST with S. cerevisiae gene, added by getModelFromHomology

15. citrate to cis-aconitate(3-) (y000302), EC 4.2.1.3
   citrate <=> cis-aconitate + H2O  (mitochondrion)
   Genes: YALI0D09361g or YALI0E14949g
   Evidence: PMID 21623372
   KEGG R01325

16. cis-aconitate(3-) to isocitrate (y000280), EC 4.2.1.3
   cis-aconitate + H2O <=> isocitrate  (mitochondrion)
   Genes: YALI0D09361g or YALI0E14949g
   Evidence: PMID 21623372
   KEGG R01900

17. isocitrate dehydrogenase (NAD+) (y000658), EC 1.1.1.41
   isocitrate + NAD => 2-oxoglutarate + CO2 + NADH  (mitochondrion)
   Genes: YALI0D06303g or (YALI0E05137g and YALI0D06303g) or YALI0E05137g
   Evidence: PMID 1644826
   KEGG R00709

18. oxoglutarate dehydrogenase (lipoamide) (y000832), EC 1.2.4.2, 1.8.1.4, 2.3.1.61
   2-oxoglutarate + H+ + lipoamide => CO2 + S(8)-succinyldihydrolipoamide  (mitochondrion)
   Genes: YALI0E16929g and YALI0D20768g and YALI0E33517g
   Evidence: PMID 10224250
   Note: Reaction included due to bidirectional BLAST with S. cerevisiae gene, added by getModelFromHomology

19. oxoglutarate dehydrogenase (dihydrolipoamide S-succinyltransferase) (y000831), EC 1.2.4.2, 1.8.1.4, 2.3.1.61
   CoA + S(8)-succinyldihydrolipoamide => dihydrolipoamide + succinyl-CoA  (mitochondrion)
   Genes: YALI0E16929g and YALI0D20768g and YALI0E33517g
   Evidence: PMID 2178788
   Note: Reaction included due to bidirectional BLAST with S. cerevisiae gene, added by getModelFromHomology

20. glycine-cleavage complex (lipoamide) (y000505), EC 1.2.4.2, 1.4.4.2, 1.8.1.4, 2.1.2.10, 2.3.1.61
   dihydrolipoamide + NAD => H+ + lipoamide + NADH  (mitochondrion)
   Genes: YALI0E00242g and YALI0F02849g and YALI0D20768g and YALI0A09856g
   KEGG R01698
   Note: Reaction included due to orthology and bidirectional BLAST with S. cerevisiae gene, added by getModelFromHomology, manual curated grRules

21. glycine-cleavage complex (lipoamide) (y000504), EC 1.4.4.2, 1.8.1.4, 2.1.2.10
   H+ + L-glycine + lipoamide => CO2 + S(8)-aminomethyldihydrolipoamide  (mitochondrion)
   Genes: YALI0E00242g and YALI0F02849g and YALI0D20768g and YALI0A09856g
   Note: Reaction included due to orthology and bidirectional BLAST with S. cerevisiae gene, added by getModelFromHomology, manual curated grRules

22. glycine-cleavage system (lipoamide) (y000509), EC 1.4.4.2, 1.8.1.4, 2.1.2.10
   S(8)-aminomethyldihydrolipoamide + THF => 5,10-methylenetetrahydrofolate + ammonium + dihydrolipoamide  (mitochondrion)
   Genes: YALI0E00242g and YALI0F02849g and YALI0D20768g and YALI0A09856g
   Note: Reaction included due to orthology and bidirectional BLAST with S. cerevisiae gene, added by getModelFromHomology, manual curated grRules

23. succinate-CoA ligase (ADP-forming) (y001022), EC 6.2.1.5
   ADP + phosphate + succinyl-CoA => ATP + CoA + succinate  (mitochondrion)
   Genes: YALI0D04741g and YALI0E24013g
   Evidence: PMID 9874242
   KEGG R00405
   Note: Reaction included due to orthology and bidirectional BLAST with S. cerevisiae gene, added by getModelFromHomology

24. succinate dehydrogenase (ubiquinone-6) (y001021), EC 1.3.5.1
   succinate + ubiquinone-6 <=> fumarate + ubiquinol-6  (mitochondrion)
   Genes: YALI0A14784g and YALI0D11374g and YALI0E29667g and YALI0D23397g
   Evidence: PMID 9929002
   Note: Reaction included due to orthology and bidirectional BLAST with S. cerevisiae gene, added by getModelFromHomology, manual curated grRules

25. fumarase (y000451), EC 4.2.1.2
   fumarate + H2O <=> (S)-malate  (mitochondrion)
   Genes: YALI0C06776g
   Evidence: PMID 9627400
   KEGG R01082
   Note: Reaction included due to orthology and bidirectional BLAST with S. cerevisiae gene, added by getModelFromHomology

26. malate dehydrogenase (y000713), EC 1.1.1.37
   (S)-malate + NAD <=> H+ + NADH + oxaloacetate  (mitochondrion)
   Genes: YALI0D16753g or YALI0E14190g
   Evidence: PMID 9175438
   KEGG R00342

27. 2-methylcitrate synthase (y000028), EC 2.3.3.1
   H2O + oxaloacetate + propionyl-CoA => 2-methylcitrate + CoA + H+  (mitochondrion)
   Genes: YALI0E00638g or YALI0E02684g
   Evidence: PMID 16332871
   KEGG R00931

28. isocitrate dehydrogenase (y002131), EC 1.1.1.42
   isocitrate + NADP(+) => 2-oxoglutarate + CO2 + NADPH  (mitochondrion)
   Genes: YALI0F04095g
   Evidence: PMID 1989987, 8099357
   KEGG R00267
   Note: Reaction included due to bidirectional BLAST with S. cerevisiae gene, added by getModelFromHomology

29. tetrahydrofolate aminomethyltransferase (y001030), EC 1.4.4.2, 1.8.1.4, 2.1.2.10
   5,10-methenyl-THF + H2O => 5-formyltetrahydrofolic acid + H+  (mitochondrion)
   Genes: YALI0E00242g and YALI0F02849g and YALI0D20768g and YALI0A09856g
   Note: Reaction included due to orthology and bidirectional BLAST with S. cerevisiae gene, added by getModelFromHomology, manual curated grRules

30. ATP-citrate lyase (y200003), EC 2.3.3.8
   ATP + citrate + CoA => acetyl-CoA + ADP + oxaloacetate + phosphate  (cytoplasm)
   Genes: YALI0E34793g and YALI0D24431g
   Note: Reaction curated by previous model reconstruction (iNL895, iYL619_PCP, etc.)

31. glycine-cleavage complex (lipoylprotein) (y000506), EC 1.4.4.2, 1.8.1.4, 2.1.2.10
   H+ + L-glycine + lipoylprotein => CO2 + S(8)-aminomethyldihydrolipoylprotein  (mitochondrion)
   Genes: YALI0E00242g and YALI0F02849g and YALI0D20768g and YALI0A09856g
   KEGG R03425
   Note: Reaction included due to orthology and bidirectional BLAST with S. cerevisiae gene, added by getModelFromHomology, manual curated grRules

32. glycine-cleavage complex (lipoylprotein) (y000507), EC 1.4.4.2, 1.8.1.4, 2.1.2.10
   S(8)-aminomethyldihydrolipoylprotein + THF => 5,10-methylenetetrahydrofolate + ammonium + dihydrolipoylprotein  (mitochondrion)
   Genes: YALI0E00242g and YALI0F02849g and YALI0D20768g and YALI0A09856g
   Note: Reaction included due to orthology and bidirectional BLAST with S. cerevisiae gene, added by getModelFromHomology, manual curated grRules

33. glycine-cleavage complex (lipoylprotein) (y000508), EC 1.4.4.2, 1.8.1.4, 2.1.2.10
   dihydrolipoylprotein + NAD => H+ + lipoylprotein + NADH  (mitochondrion)
   Genes: YALI0E00242g and YALI0F02849g and YALI0D20768g and YALI0A09856g
   KEGG R03815
   Note: Reaction included due to orthology and bidirectional BLAST with S. cerevisiae gene, added by getModelFromHomology, manual curated grRules

Genes: YALI0E00638g, YALI0E02684g, YALI0D09361g, YALI0E14949g, YALI0C06776g, YALI0E00242g, YALI0F02849g, YALI0D20768g, YALI0A09856g, YALI0D06303g, YALI0E05137g, YALI0F04095g, YALI0D04741g, YALI0E24013g, YALI0D16753g, YALI0E14190g, YALI0E16929g, YALI0E33517g, YALI0C16995g, YALI0C24101g, YALI0E07271g, YALI0E27005g, YALI0F20702g, YALI0B09845g, YALI0D23683g, YALI0A14784g, YALI0D11374g, YALI0E29667g, YALI0D23397g, YALI0E34793g, YALI0D24431g